Pyruvate metabolism in an organism or community that the file does not name
Subsystem of S24_minglc_871_04-11-2021 (andreas-wagner-uzh/community-assembly-2022), a genome-scale metabolic model of an organism or community that the file does not name. It holds 5 reactions.
The model file names no subsystems; reactions are grouped by the subsystem or pathway that their identifiers have in BiGG, VMH, KEGG or MetaCyc, so a group may be only a fragment of its pathway.

reaction | equation | compartment | EC | gene rule | PMID
R00227: Acetyl-CoA hydrolase | H2O + Acetyl-CoA -> CoA + Acetate | cytosol | - | - | -
R00320: Pyrophosphate:acetate phosphotransferase | PPi + Acetate <-> Phosphate + actp | cytosol | - | - | -
R00317: Acetyl phosphate phosphohydrolase | H2O + actp -> Phosphate + Acetate | cytosol | - | - | -
R00928: Acetyl-CoA:propanoate CoA-transferase | Acetyl-CoA + ppa <-> Acetate + Propionyl-CoA | cytosol | - | - | -
R00207: Pyruvate:oxygen 2-oxidoreductase (phosphorylating) | O2 + Phosphate + Pyruvate -> CO2 + H2O2 + actp | cytosol | - | - | -